Pathway: Metabolic pathways - Scophthalmus maximus (turbot) (part 4 of 13)
KEGG pathway smau01100
Organism: Scophthalmus maximus (turbot) (Eukaryotes > Animals > Fishes > other Teleostei)
Genes are placed on KEGG's reference pathway by orthology. The organism may not use every step.

## Urea cycle (module M00029, complete in this genome)
2) Carbamoyl phosphate + L-Ornithine <=> L-Citrulline. Carbamoyl phosphate + L-Ornithine <=> Orthophosphate + L-Citrulline (R01398, EC 2.1.3.3). Catalysed by ornithine carbamoyltransferase: otc (118282556).
3) L-Citrulline + L-Aspartate <=> N-(L-Arginino)succinate. ATP + L-Citrulline + L-Aspartate <=> AMP + Diphosphate + N-(L-Arginino)succinate (R01954, EC 6.3.4.5). Catalysed by argininosuccinate synthase: ass1 (118285195).
4) N-(L-Arginino)succinate <=> L-Arginine + Fumarate. N-(L-Arginino)succinate <=> Fumarate + L-Arginine (R01086, EC 4.3.2.1). Catalysed by argininosuccinate lyase: asl (118300493).
5) L-Arginine <=> L-Ornithine + Urea. L-Arginine + H2O <=> L-Ornithine + Urea (R00551, EC 3.5.3.1). Catalysed by arginase: arg2 (118286310), arg1 (118287175).

## Guanine ribonucleotide biosynthesis, IMP => GDP,GTP (module M00050, complete in this genome)
1) IMP <=> Xanthosine 5'-phosphate. IMP + NAD+ + H2O <=> Xanthosine 5'-phosphate + NADH + H+ (R01130, EC 1.1.1.205). Catalysed by IMP dehydrogenase: impdh1a (118315823), impdh2 (118317122), impdh1b (118318776).
2) Xanthosine 5'-phosphate <=> GMP. ATP + Xanthosine 5'-phosphate + Ammonia <=> AMP + Diphosphate + GMP (R01230, EC 6.3.5.2). Catalysed by GMP synthase (glutamine-hydrolysing): gmps (118299231). Alternatively: ATP + Xanthosine 5'-phosphate + L-Glutamine + H2O <=> AMP + Diphosphate + GMP + L-Glutamate (R01231, EC 6.3.5.2). Catalysed by GMP synthase (glutamine-hydrolysing): gmps.
3) GMP <=> GDP. ATP + GMP <=> ADP + GDP (R00332, EC 2.7.4.8). Catalysed by guanylate kinase: guk1a (118310264), guk1b (118318388).
4) GDP <=> GTP. ATP + GDP <=> ADP + GTP (R00330, EC 2.7.4.6). Catalysed by nucleoside-diphosphate kinase: 118287402, nme3, nme4, 118289189, nme6, nme7; adenylate/nucleoside-diphosphate kinase: ak9.

## Pyrimidine ribonucleotide biosynthesis, UMP => UDP/UTP,CDP/CTP (module M00052, complete in this genome)
1) UMP <=> UDP. ATP + UMP <=> ADP + UDP (R00158, EC 2.7.4.14). Catalysed by UMP-CMP kinase: cmpk1 (118310270).
2) UDP <=> UTP. ATP + UDP <=> ADP + UTP (R00156, EC 2.7.4.6). Catalysed by nucleoside-diphosphate kinase: 118287402, nme3, nme4, 118289189, nme6, nme7; adenylate/nucleoside-diphosphate kinase: ak9.
3) UTP <=> CTP. ATP + UTP + Ammonia <=> ADP + Orthophosphate + CTP (R00571, EC 6.3.4.2). Catalysed by CTP synthase: ctps1a (118311586), 118318238. Alternatively: ATP + UTP + L-Glutamine + H2O <=> ADP + Orthophosphate + CTP + L-Glutamate (R00573, EC 6.3.4.2). Catalysed by CTP synthase: ctps1a, 118318238.
4) CTP <=> CDP. ATP + CDP <=> ADP + CTP (R00570, EC 2.7.4.6). Catalysed by nucleoside-diphosphate kinase: 118287402, nme3, nme4, 118289189, nme6, nme7; adenylate/nucleoside-diphosphate kinase: ak9.

## C1-unit interconversion, eukaryotes (module M00141, complete in this genome)
1) Tetrahydrofolate <=> 5,10-Methylenetetrahydrofolate. 5,10-Methylenetetrahydrofolate + Glycine + H2O <=> Tetrahydrofolate + L-Serine (R00945, EC 2.1.2.1). Catalysed by glycine hydroxymethyltransferase: shmt1 (118288511), shmt2 (118309405).
2) 5,10-Methylenetetrahydrofolate <=> 5,10-Methenyltetrahydrofolate. 5,10-Methylenetetrahydrofolate + NADP+ <=> 5,10-Methenyltetrahydrofolate + NADPH (R01220, EC 1.5.1.5). Catalysed by methylenetetrahydrofolate dehydrogenase (NADP+) / methenyltetrahydrofolate cyclohydrolase / formyltetrahydrofolate synthetase: mthfd1b (118286426). Alternatively: 5,10-Methylenetetrahydrofolate + NAD+ <=> 5,10-Methenyltetrahydrofolate + NADH (R01218, EC 1.5.1.15). Catalysed by methylenetetrahydrofolate dehydrogenase(NAD+) / 5,10-methenyltetrahydrofolate cyclohydrolase: mthfd2 (118314036), mthfd2l (118314639).
3) 5,10-Methenyltetrahydrofolate <=> 10-Formyltetrahydrofolate. 5,10-Methenyltetrahydrofolate + H2O <=> 10-Formyltetrahydrofolate + H+ (R01655, EC 3.5.4.9). Catalysed by methylenetetrahydrofolate dehydrogenase (NADP+) / methenyltetrahydrofolate cyclohydrolase / formyltetrahydrofolate synthetase: mthfd1b; methylenetetrahydrofolate dehydrogenase(NAD+) / 5,10-methenyltetrahydrofolate cyclohydrolase: mthfd2, mthfd2l.
4) 10-Formyltetrahydrofolate <=> Tetrahydrofolate. Tetrahydrofolate + Formate + ATP <=> ADP + Orthophosphate + 10-Formyltetrahydrofolate (R00943, EC 6.3.4.3). Catalysed by methylenetetrahydrofolate dehydrogenase (NADP+) / methenyltetrahydrofolate cyclohydrolase / formyltetrahydrofolate synthetase: mthfd1b; monofunctional C1-tetrahydrofolate synthase, mitochondrial: mthfd1l (118290110).

## Catecholamine biosynthesis, tyrosine => dopamine => noradrenaline => adrenaline (module M00042, complete in this genome)
1) L-Tyrosine <=> 3,4-Dihydroxy-L-phenylalanine. L-Tyrosine + Oxygen <=> 3,4-Dihydroxy-L-phenylalanine + H2O (R00731, EC 1.14.18.1). Catalysed by tyrosinase: tyr (118299879), 118301560. Alternatively: Tetrahydrobiopterin + L-Tyrosine + Oxygen <=> 3,4-Dihydroxy-L-phenylalanine + Dihydrobiopterin + H2O (R01815, EC 1.14.16.2). Catalysed by tyrosine 3-monooxygenase: th2 (118293287), th (118315918).
2) 3,4-Dihydroxy-L-phenylalanine <=> Dopamine. 3,4-Dihydroxy-L-phenylalanine <=> Dopamine + CO2 (R02080, EC 4.1.1.28). Catalysed by aromatic-L-amino-acid/L-tryptophan decarboxylase: ddc (118299718).
3) Dopamine <=> L-Noradrenaline. Dopamine + 2 Ascorbate + Oxygen <=> L-Noradrenaline + 2 Monodehydroascorbate + H2O (R02535, EC 1.14.17.1). Catalysed by dopamine beta-monooxygenase: dbh (118284738).
4) L-Noradrenaline <=> L-Adrenaline. S-Adenosyl-L-methionine + L-Noradrenaline <=> S-Adenosyl-L-homocysteine + L-Adrenaline (R02533, EC 2.1.1.28). Catalysed by phenylethanolamine N-methyltransferase: 118287552.

## Coenzyme A biosynthesis, pantothenate => CoA (module M00120, complete in this genome)
1) Pantothenate <=> D-4'-Phosphopantothenate. ATP + Pantothenate <=> ADP + D-4'-Phosphopantothenate (R03018, EC 2.7.1.33). Catalysed by type II pantothenate kinase: 118283610, pank2 (118285817).
2) D-4'-Phosphopantothenate <=> (R)-4'-Phosphopantothenoyl-L-cysteine. ATP + D-4'-Phosphopantothenate + L-Cysteine <=> AMP + Diphosphate + (R)-4'-Phosphopantothenoyl-L-cysteine (R04230, EC 6.3.2.51). Catalysed by phosphopantothenate---cysteine ligase (ATP): ppcs (118309012).
3) (R)-4'-Phosphopantothenoyl-L-cysteine <=> Pantetheine 4'-phosphate. (R)-4'-Phosphopantothenoyl-L-cysteine <=> Pantetheine 4'-phosphate + CO2 (R03269, EC 4.1.1.36). Catalysed by phosphopantothenoylcysteine decarboxylase: ppcdc (118315479).
4) Pantetheine 4'-phosphate <=> Dephospho-CoA. ATP + Pantetheine 4'-phosphate <=> Diphosphate + Dephospho-CoA (R03035, EC 2.7.7.3). Catalysed by phosphopantetheine adenylyltransferase / dephospho-CoA kinase: coasy (118287688).
5) Dephospho-CoA <=> CoA. ATP + Dephospho-CoA <=> ADP + CoA (R00130, EC 2.7.1.24). Catalysed by dephospho-CoA kinase: dcakd (118287760); phosphopantetheine adenylyltransferase / dephospho-CoA kinase: coasy.

## Sphingosine biosynthesis (module M00099, complete in this genome)
1) Palmitoyl-CoA <=> 3-Dehydrosphinganine. Palmitoyl-CoA + L-Serine <=> 3-Dehydrosphinganine + CoA + CO2 (R01281, EC 2.3.1.50). Catalysed by serine palmitoyltransferase: sptlc3 (118283810), 118285985, sptlc2b (118290643), sptlc1 (118300677).
2) 3-Dehydrosphinganine <=> Sphinganine. Sphinganine + NADP+ <=> 3-Dehydrosphinganine + NADPH + H+ (R02978, EC 1.1.1.102). Catalysed by 3-dehydrosphinganine reductase: kdsr (118310899).
3) Sphinganine <=> Dihydroceramide. Acyl-CoA + Sphinganine <=> CoA + Dihydroceramide (R06517, EC 2.3.1.291, 2.3.1.297, 2.3.1.298, 2.3.1.299). Catalysed by sphingoid base N-stearoyltransferase: cers1 (118318546); sphingoid base N-palmitoyltransferase: cers6 (118282486), cers5 (118309462), 118316253; very-long-chain ceramide synthase: cers2a (118292197), 118310792, cers2b (118316448), 118318619; very-long-chain ceramide synthase / ultra-long-chain ceramide synthase: cers3a (118302196), cers3b (118315359).
4) Dihydroceramide <=> N-Acylsphingosine. Dihydroceramide + 2 Ferrocytochrome b5 + Oxygen + 2 H+ <=> N-Acylsphingosine + 2 Ferricytochrome b5 + 2 H2O (R06519, EC 1.14.19.17). Catalysed by sphingolipid 4-desaturase/C4-monooxygenase: degs1 (118284270), degs2 (118286710).
5) N-Acylsphingosine <=> Sphingosine. N-Acylsphingosine + H2O <=> Fatty acid + Sphingosine (R01494, EC 3.5.1.23). Catalysed by alkaline ceramidase: acer2 (118312122), acer1 (118318201); acid ceramidase: asah1b (118312765); neutral ceramidase: asah2 (118287235).

## N-glycan precursor trimming (module M00073, complete in this genome)
1) (Glc)3 (GlcNAc)2 (Man)9 (Asn)1 <=> (Glc)2 (GlcNAc)2 (Man)9 (Asn)1. H2O + G00009 <=> beta-D-Glucose + G00171 (R05979, EC 3.2.1.106). Catalysed by mannosyl-oligosaccharide glucosidase: mogs (118312699).
2) (Glc)2 (GlcNAc)2 (Man)9 (Asn)1 <=> (Glc)1 (GlcNAc)2 (Man)9 (Asn)1. H2O + G00171 <=> D-Glucose + G00010 (R05980, EC 3.2.1.207). Catalysed by mannosyl-oligosaccharide alpha-1,3-glucosidase: ganabb (118319524).
3) (Glc)1 (GlcNAc)2 (Man)9 (Asn)1 <=> (GlcNAc)2 (Man)9 (Asn)1. H2O + G00010 <=> D-Glucose + G00011 (R05981, EC 3.2.1.207). Catalysed by mannosyl-oligosaccharide alpha-1,3-glucosidase: ganabb.
4) (GlcNAc)2 (Man)9 (Asn)1 <=> (GlcNAc)2 (Man)8 (Asn)1. H2O + G00011 <=> D-Mannose + G10694 (R06722, EC 3.2.1.209). Catalysed by endoplasmic reticulum Man9GlcNAc2 1,2-alpha-mannosidase: man1b1a (118285032), man1b1b (118313379).
5) (GlcNAc)2 (Man)8 (Asn)1 <=> (GlcNAc)2 (Man)5 (Asn)1. G10694 + 3 H2O <=> G00012 + 3 D-Mannose (R12479, EC 3.2.1.113). Catalysed by mannosyl-oligosaccharide alpha-1,2-mannosidase: man1a1 (118289938), 118299107, man1a2 (118320413).

## Keratan sulfate degradation (module M00079, complete in this genome)
1) Keratan sulfate <=> (Gal)2 (GlcNAc)2 (S)3. Reaction R07805. No gene is listed for this step.
2) (Gal)2 (GlcNAc)2 (S)3 <=> (Gal)2 (GlcNAc)2 (S)2. G01945 + H2O <=> G01977 + Sulfate (R07806, EC 3.1.6.4). Catalysed by N-acetylgalactosamine-6-sulfatase: galns (118302364).
3) (Gal)2 (GlcNAc)2 (S)2 <=> (Gal)1 (GlcNAc)2 (S)2. G01977 + H2O <=> G13073 + D-Galactose (R07807, EC 3.2.1.23). Catalysed by beta-galactosidase: glb1 (118312046).
4) (Gal)1 (GlcNAc)2 (S)2 <=> (Gal)1 (GlcNAc)2 (S)1. G13073 + H2O <=> G13074 + Sulfate (R07808, EC 3.1.6.14). Catalysed by N-acetylglucosamine-6-sulfatase: gnsa, gnsb.
5) (Gal)1 (GlcNAc)2 (S)1 <=> (Gal)1 (GlcNAc)1 (S)1. G13074 + H2O <=> G01391 + N-Acetyl-D-glucosamine (R07809, EC 3.2.1.52). Catalysed by hexosaminidase: hexb (118300568).
  Alternative to steps 4-5: (Gal)1 (GlcNAc)2 (S)2 <=> (Gal)1 (GlcNAc)1 (S)1. G13073 + H2O <=> G01391 + N-Acetyl-D-glucosamine 6-sulfate (R07810, EC 3.2.1.52). Catalysed by hexosaminidase: hexb.

## Molybdenum cofactor biosynthesis, GTP => molybdenum cofactor (module M00880, complete in this genome)
1) GTP <=> (8S)-3',8-Cyclo-7,8-dihydroguanosine 5'-triphosphate. GTP + S-Adenosyl-L-methionine + Reduced acceptor <=> (8S)-3',8-Cyclo-7,8-dihydroguanosine 5'-triphosphate + 5'-Deoxyadenosine + L-Methionine + Acceptor (R09394, EC 4.1.99.22). Catalysed by GTP 3',8-cyclase / cyclic pyranopterin monophosphate synthase: mocs1 (118286132).
2) (8S)-3',8-Cyclo-7,8-dihydroguanosine 5'-triphosphate <=> Precursor Z. (8S)-3',8-Cyclo-7,8-dihydroguanosine 5'-triphosphate + H2O <=> Precursor Z + Diphosphate (R11372, EC 4.6.1.17). Catalysed by GTP 3',8-cyclase / cyclic pyranopterin monophosphate synthase: mocs1.
3) Precursor Z <=> Molybdopterin. Precursor Z + 2 Thiocarboxy-[sulfur-carrier protein] <=> Molybdopterin + 2 Sulfur-carrier protein (R09395, EC 2.8.1.12). Catalysed by molybdopterin synthase catalytic subunit: 118314530.
4) Molybdopterin <=> Adenylated molybdopterin. ATP + Molybdopterin <=> Diphosphate + Adenylated molybdopterin (R09726, EC 2.7.7.75). Catalysed by gephyrin: 118285643, gphnb (118289891).
5) Adenylated molybdopterin <=> Molybdoenzyme molybdenum cofactor. Adenylated molybdopterin + Molybdate <=> Molybdoenzyme molybdenum cofactor + AMP + H2O (R09735, EC 2.10.1.1). Catalysed by gephyrin: 118285643, gphnb.

## Guanine ribonucleotide degradation, GMP => Urate (module M00959, complete in this genome)
1) GMP <=> Guanosine. GMP + H2O <=> Guanosine + Orthophosphate (R01227, EC 3.1.3.5). Catalysed by 5'-nucleotidase: nt5c2a, nt5c2l1, 118286438, 118287888, 118290071, nt5c1aa, nt5c2b, 118315109; 5'-nucleotidase: nt5e.
2) Guanosine <=> Guanine. Guanosine + Orthophosphate <=> Guanine + alpha-D-Ribose 1-phosphate (R02147, EC 2.4.2.1). Catalysed by purine-nucleoside phosphorylase: pnp5a, pnp4b, pnp4a, 118310465, pnp6; purine-nucleoside/S-methyl-5'-thioadenosine phosphorylase / adenosine deaminase: lacc1.
3) Guanine <=> Xanthine. Guanine + H2O <=> Xanthine + Ammonia (R01676, EC 3.5.4.3). Catalysed by guanine deaminase: gda (118314118).
4) Xanthine <=> Urate. Reaction R02103 (xdh), as in step 7 of module M00958. Alternatively: Reaction R02107 (xdh), as in step 7 of module M00958.

## CMP-Neu5Ac/Neu5Gc biosynthesis, animals, UDP-GlcNAc => CMP-Neu5Ac => CMP-Neu5Gc (module M00955, complete in this genome)
1) UDP-N-acetyl-alpha-D-glucosamine <=> N-Acetyl-D-mannosamine. UDP-N-acetyl-alpha-D-glucosamine + H2O <=> N-Acetyl-D-mannosamine + UDP (R00414, EC 3.2.1.183). Catalysed by bifunctional UDP-N-acetylglucosamine 2-epimerase / N-acetylmannosamine kinase: gne (118312576).
2) N-Acetyl-D-mannosamine <=> N-Acetyl-D-mannosamine 6-phosphate. ATP + N-Acetyl-D-mannosamine <=> ADP + N-Acetyl-D-mannosamine 6-phosphate (R02705, EC 2.7.1.60). Catalysed by bifunctional UDP-N-acetylglucosamine 2-epimerase / N-acetylmannosamine kinase: gne.
3) N-Acetyl-D-mannosamine 6-phosphate <=> N-Acetylneuraminate 9-phosphate. N-Acetylneuraminate 9-phosphate + Orthophosphate <=> N-Acetyl-D-mannosamine 6-phosphate + Phosphoenolpyruvate + H2O (R04435, EC 2.5.1.56, 2.5.1.57). Catalysed by sialic acid synthase: 118312620, 118312971.
4) N-Acetylneuraminate 9-phosphate <=> N-Acetylneuraminate. N-Acetylneuraminate 9-phosphate + H2O <=> N-Acetylneuraminate + Orthophosphate (R01805, EC 3.1.3.29). Catalysed by N-acylneuraminate-9-phosphatase: 118283459.
5) N-Acetylneuraminate <=> CMP-N-acetylneuraminate. CTP + N-Acetylneuraminate <=> Diphosphate + CMP-N-acetylneuraminate (R01117, EC 2.7.7.43). Catalysed by N-acylneuraminate/3-deoxy-D-glycero-D-galacto-nononate cytidylyltransferase: cmasa (118284584).
6) CMP-N-acetylneuraminate <=> CMP-N-glycoloylneuraminate. Reaction R01115. No gene is listed for this step.

## Thyroid hormone biosynthesis, tyrosine => triiodothyronine/thyroxine (module M00043, complete in this genome)
1) L-Tyrosine <=> 3-Iodo-L-tyrosine. Hydroiodic acid + 3-Iodo-L-tyrosine <=> Iodine + L-Tyrosine (R03539, EC 1.11.1.8). Catalysed by thyroid peroxidase: sntg2 (118286573), epx (118315245).
2) 3-Iodo-L-tyrosine <=> 3,5-Diiodo-L-tyrosine. Hydroiodic acid + 3,5-Diiodo-L-tyrosine <=> 3-Iodo-L-tyrosine + Iodine (R03973, EC 1.11.1.8). Catalysed by thyroid peroxidase: sntg2, epx.
3) 3,5-Diiodo-L-tyrosine <=> Triiodothyronine. 3-Iodo-L-tyrosine + 3,5-Diiodo-L-tyrosine + Hydrogen peroxide <=> Triiodothyronine + Dehydroalanine + 2 H2O (R03953, EC 1.11.1.8). Catalysed by thyroid peroxidase: sntg2, epx.
4) From the product of step 2: 3,5-Diiodo-L-tyrosine <=> Thyroxine. 2 3,5-Diiodo-L-tyrosine + Hydrogen peroxide <=> Thyroxine + Dehydroalanine + 2 H2O (R03208, EC 1.11.1.8). Catalysed by thyroid peroxidase: sntg2, epx.

## Methionine degradation (module M00035, complete in this genome)
1) L-Methionine <=> S-Adenosyl-L-methionine. Reaction R00177 (mat1a, mat2aa, 118287806, mat2b, mat2ab), as in step 1 of module M00034.
2) S-Adenosyl-L-methionine <=> S-Adenosyl-L-homocysteine. S-Adenosyl-L-methionine + DNA cytosine <=> S-Adenosyl-L-homocysteine + 5-Methylcytosine in DNA (R04858, EC 2.1.1.37). Catalysed by DNA (cytosine-5)-methyltransferase 1: dnmt1 (118288466); DNA (cytosine-5)-methyltransferase 3: dnmt3ab (118286175), 118289847.
3) S-Adenosyl-L-homocysteine <=> L-Homocysteine. S-Adenosyl-L-homocysteine + H2O <=> Adenosine + L-Homocysteine (R00192, EC 3.13.2.1). Catalysed by adenosylhomocysteinase: ahcy (118308776), 118309424, 118315809, ahcyl1 (118316458), ahcyl2b (118319585).
4) L-Serine + L-Homocysteine <=> L-Cystathionine. L-Serine + L-Homocysteine <=> L-Cystathionine + H2O (R01290, EC 4.2.1.22). Catalysed by cystathionine beta-synthase: cbsa (118311295).

## Adenine ribonucleotide biosynthesis, IMP => ADP,ATP (module M00049, complete in this genome)
1) IMP <=> N6-(1,2-Dicarboxyethyl)-AMP. GTP + IMP + L-Aspartate <=> GDP + Orthophosphate + N6-(1,2-Dicarboxyethyl)-AMP (R01135, EC 6.3.4.4). Catalysed by adenylosuccinate synthase: adss2 (118283868), adss2l (118301150), adss1 (124851019).
2) N6-(1,2-Dicarboxyethyl)-AMP <=> AMP. N6-(1,2-Dicarboxyethyl)-AMP <=> Fumarate + AMP (R01083, EC 4.3.2.2). Catalysed by adenylosuccinate lyase: adsl.
3) AMP => ADP. ATP + AMP <=> 2 ADP (R00127, EC 2.7.4.3). Catalysed by adenylate kinase: ak1 (118284809), ak7b (118286204), ak7a (118290365), ak2 (118292415), ak5 (118310245), ak8 (118314450), ak4 (118318641); adenylate kinase: ak6 (118314149); adenylate/nucleoside-diphosphate kinase: ak9. Alternatively: Nucleoside triphosphate + AMP <=> NDP + ADP (R00333, EC 2.7.4.10). Catalysed by nucleoside-triphosphate--adenylate kinase: ak3 (118285504).
4) ADP <=> ATP. ATP + NDP <=> ADP + Nucleoside triphosphate (R00331, EC 2.7.4.6). Catalysed by nucleoside-diphosphate kinase: 118287402, nme3, nme4, 118289189, nme6, nme7; adenylate/nucleoside-diphosphate kinase: ak9.

## Inositol phosphate metabolism, PI=> PIP2 => Ins(1,4,5)P3 => Ins(1,3,4,5)P4 (module M00130, complete in this genome)
1) 1-Phosphatidyl-D-myo-inositol <=> 1-Phosphatidyl-1D-myo-inositol 4-phosphate. ATP + 1-Phosphatidyl-D-myo-inositol <=> ADP + 1-Phosphatidyl-1D-myo-inositol 4-phosphate (R03361, EC 2.7.1.67). Catalysed by phosphatidylinositol 4-kinase A: 118284627, pi4kab (118313787); phosphatidylinositol 4-kinase type 2: pi4k2a (118312078), pi4k2b (118312251); phosphatidylinositol 4-kinase B: pi4kb (118284875), 118291778.
2) 1-Phosphatidyl-1D-myo-inositol 4-phosphate <=> 1-Phosphatidyl-D-myo-inositol 4,5-bisphosphate. ATP + 1-Phosphatidyl-1D-myo-inositol 4-phosphate <=> ADP + 1-Phosphatidyl-D-myo-inositol 4,5-bisphosphate (R03469, EC 2.7.1.68). Catalysed by 1-phosphatidylinositol-4-phosphate 5-kinase: pip5k1ba (118285166), 118291691, 118307895, 118311564, pip5k1bb (118314598), pip5k1ca (118318582); phosphatidylinositol-4-phosphate 5-kinase-like protein 1: pip5kl1 (118284578), 118313983.
3) 1-Phosphatidyl-D-myo-inositol 4,5-bisphosphate <=> D-myo-Inositol 1,4,5-trisphosphate. 1-Phosphatidyl-D-myo-inositol 4,5-bisphosphate + H2O <=> D-myo-Inositol 1,4,5-trisphosphate + 1,2-Diacyl-sn-glycerol (R03435, EC 3.1.4.11). Catalysed by phosphatidylinositol phospholipase C, gamma-1: plcg1 (118316467), 118317716; phosphatidylinositol phospholipase C, delta: plcd4b (118282753), 118287123, plcd3a (118288728), plcd1a (118291142), plcd4a (118299009), plcd1b (118311741); phosphatidylinositol phospholipase C, beta: 118283477, plcb2 (118286622), plcb1l (118290181), 118290191, plcb3 (118300360); phosphatidylinositol phospholipase C, gamma-2: plcg2 (118315330); phosphatidylinositol phospholipase C, epsilon: plce1 (118287354); phosphatidylinositol phospholipase C, zeta: 118315382; phosphatidylinositol phospholipase C, eta: plch1 (118299093), plch2b (118310046), plch2a (118316772).
4) D-myo-Inositol 1,4,5-trisphosphate <=> 1D-myo-Inositol 1,3,4,5-tetrakisphosphate. ATP + D-myo-Inositol 1,4,5-trisphosphate <=> ADP + 1D-myo-Inositol 1,3,4,5-tetrakisphosphate (R03433, EC 2.7.1.127). Catalysed by 1D-myo-inositol-triphosphate 3-kinase: itpka (118286672), itpkb (118290066), itpkcb (118299156), itpkca (118301473), si:ch73-22a13.3 (118318985).

## Inositol phosphate metabolism, Ins(1,3,4,5)P4 => Ins(1,3,4)P3 => myo-inositol (module M00131, complete in this genome)
1) 1D-myo-Inositol 1,3,4,5-tetrakisphosphate <=> 1D-myo-Inositol 1,3,4-trisphosphate. 1D-myo-Inositol 1,3,4,5-tetrakisphosphate + H2O <=> 1D-myo-Inositol 1,3,4-trisphosphate + Orthophosphate (R03430, EC 3.1.3.56). Catalysed by inositol polyphosphate 5-phosphatase INPP5A: inpp5a (118283723), inpp5l (118313571); inositol polyphosphate 5-phosphatase INPP5J/K: inpp5ja (118284791), inpp5ka (118299021), inpp5kb (118301551), inpp5jb (118314108).
2) 1D-myo-Inositol 1,3,4-trisphosphate <=> D-myo-Inositol 3,4-bisphosphate. 1D-myo-Inositol 1,3,4-trisphosphate + H2O <=> D-myo-Inositol 3,4-bisphosphate + Orthophosphate (R03427, EC 3.1.3.57). Catalysed by inositol polyphosphate 1-phosphatase: inpp1 (118309815).
3) D-myo-Inositol 3,4-bisphosphate <=> 1D-myo-Inositol 3-phosphate. D-myo-Inositol 3,4-bisphosphate + H2O <=> 1D-myo-Inositol 3-phosphate + Orthophosphate (R04372, EC 3.1.3.66). Catalysed by inositol polyphosphate-4-phosphatase: inpp4b (118312023), inpp4ab (118314141), inpp4aa (118320509).
4) 1D-myo-Inositol 3-phosphate <=> myo-Inositol. 1D-myo-Inositol 3-phosphate + H2O <=> myo-Inositol + Orthophosphate (R01187, EC 3.1.3.25). Catalysed by myo-inositol-1(or 4)-monophosphatase: 118287135, 118287136, 118311087, 118311480.

## Glycosaminoglycan biosynthesis, linkage tetrasaccharide (module M00057, complete in this genome)
1) [Protein]-L-serine <=> (Xyl)1 (Ser)1. UDP-D-xylose + [Protein]-L-serine <=> UDP + G00154 (R05925, EC 2.4.2.26). Catalysed by protein xylosyltransferase: xylt2 (118288319), 118289081, xylt1 (118312988).
2) (Xyl)1 (Ser)1 <=> (Gal)1 (Xyl)1 (Ser)1. UDP-D-galactose + G00154 <=> UDP + G00155 (R05926, EC 2.4.1.133). Catalysed by xylosylprotein 4-beta-galactosyltransferase: b4galt7 (118319183).
3) (Gal)1 (Xyl)1 (Ser)1 <=> (Gal)2 (Xyl)1 (Ser)1. UDP-D-galactose + G00155 <=> UDP + G00156 (R05927, EC 2.4.1.134). Catalysed by galactosylxylosylprotein 3-beta-galactosyltransferase: b3galt6 (118309880).
4) (Gal)2 (Xyl)1 (Ser)1 <=> (Gal)2 (GlcA)1 (Xyl)1 (Ser)1. UDP-D-glucuronate + G00156 <=> UDP + G00157 (R05928, EC 2.4.1.135). Catalysed by galactosylgalactosylxylosylprotein 3-beta-glucuronosyltransferase 3: b3gat3 (118300167).

## Melatonin biosynthesis, animals, tryptophan => serotonin => melatonin (module M00037, complete in this genome)
1) L-Tryptophan <=> 5-Hydroxy-L-tryptophan. Tetrahydrobiopterin + L-Tryptophan + Oxygen <=> 5-Hydroxy-L-tryptophan + Dihydrobiopterin + H2O (R01814, EC 1.14.16.4). Catalysed by tryptophan 5-monooxygenase: tph2 (118314831), tph1a (118315261).
2) 5-Hydroxy-L-tryptophan <=> Serotonin. 5-Hydroxy-L-tryptophan <=> Serotonin + CO2 (R02701, EC 4.1.1.28). Catalysed by aromatic-L-amino-acid/L-tryptophan decarboxylase: ddc.
3) Serotonin <=> N-Acetylserotonin. Acetyl-CoA + Serotonin <=> CoA + N-Acetylserotonin (R02911, EC 2.3.1.87). Catalysed by arylalkylamine N-acetyltransferase: 118289025, aanat2 (118289414), aanat1 (118312186).
4) N-Acetylserotonin <=> Melatonin. S-Adenosyl-L-methionine + N-Acetylserotonin <=> S-Adenosyl-L-homocysteine + Melatonin (R03130, EC 2.1.1.4). Catalysed by acetylserotonin O-methyltransferase: asmt2 (118286016), asmt (118320526).

## Histidine degradation, histidine => N-formiminoglutamate => glutamate (module M00045, complete in this genome)
1) L-Histidine <=> Urocanate. L-Histidine <=> Urocanate + Ammonia (R01168, EC 4.3.1.3). Catalysed by histidine ammonia-lyase: hal (118315642).
2) Urocanate <=> 4-Imidazolone-5-propanoate. 4-Imidazolone-5-propanoate <=> Urocanate + H2O (R02914, EC 4.2.1.49). Catalysed by urocanate hydratase: uroc1 (118309110).
3) 4-Imidazolone-5-propanoate <=> N-Formimino-L-glutamate. 4-Imidazolone-5-propanoate + H2O <=> N-Formimino-L-glutamate (R02288, EC 3.5.2.7). Catalysed by imidazolonepropionase: amdhd1 (118286872).
4) N-Formimino-L-glutamate <=> N-Formyl-L-glutamate. Reaction R02286. No gene is listed for this step.
5) N-Formyl-L-glutamate <=> L-Glutamate. Reaction R00525. No gene is listed for this step.
  Alternative to steps 4-5: N-Formimino-L-glutamate <=> L-Glutamate. 5-Formiminotetrahydrofolate + L-Glutamate <=> Tetrahydrofolate + N-Formimino-L-glutamate (R02287, EC 2.1.2.5). Catalysed by glutamate formiminotransferase / formiminotetrahydrofolate cyclodeaminase: ftcd (118314344).

## Glycine cleavage system (module M00621, complete in this genome)
1) Glycine + Lipoylprotein <=> [Protein]-S8-aminomethyldihydrolipoyllysine + CO2 (R03425, EC 1.4.4.2). Catalysed by glycine cleavage system P protein (glycine dehydrogenase): gldc (118313585).
2) [Protein]-S8-aminomethyldihydrolipoyllysine + Tetrahydrofolate <=> Dihydrolipoylprotein + 5,10-Methylenetetrahydrofolate + Ammonia (R04125, EC 2.1.2.10). Catalysed by glycine cleavage system T protein (aminomethyltransferase): amt (118317534).
3) Dihydrolipoylprotein <=> Lipoylprotein. Dihydrolipoylprotein + NAD+ <=> Lipoylprotein + NADH + H+ (R03815, EC 1.8.1.4). Catalysed by dihydrolipoyl dehydrogenase: dldh.
4) From the substrate of step 2: Glycine + Tetrahydrofolate <=> Ammonia + 5,10-Methylenetetrahydrofolate. Glycine + Tetrahydrofolate + NAD+ <=> 5,10-Methylenetetrahydrofolate + Ammonia + CO2 + NADH + H+ (R01221, EC 1.4.1.27). Catalysed by glycine cleavage system P protein (glycine dehydrogenase): gldc; dihydrolipoyl dehydrogenase: dldh; glycine cleavage system T protein (aminomethyltransferase): amt; glycine cleavage system H protein: gcshb (118302334), gcsha (118314992).

## Galactose degradation, Leloir pathway, galactose => alpha-D-glucose-1P (module M00632, complete in this genome)
1) D-Galactose <=> alpha-D-Galactose (R10619, EC 5.1.3.3). Catalysed by aldose 1-epimerase: galm (118283494).
2) alpha-D-Galactose <=> alpha-D-Galactose 1-phosphate. ATP + alpha-D-Galactose <=> ADP + alpha-D-Galactose 1-phosphate (R01092, EC 2.7.1.6). Catalysed by galactokinase: galk1 (118287862).
3) alpha-D-Galactose 1-phosphate + UDP-glucose <=> UDP-alpha-D-galactose + D-Glucose 1-phosphate. UDP-glucose + alpha-D-Galactose 1-phosphate <=> D-Glucose 1-phosphate + UDP-alpha-D-galactose (R00955, EC 2.7.7.12). Catalysed by UDPglucose--hexose-1-phosphate uridylyltransferase: galt (118285173).
4) UDP-alpha-D-galactose <=> UDP-glucose. UDP-glucose <=> UDP-alpha-D-galactose (R00291, EC 5.1.3.2). Catalysed by UDP-glucose 4-epimerase: gale (118286613).

## Sulfoglycolipids biosynthesis, ceramide/1-alkyl-2-acylglycerol => sulfatide/seminolipid (module M00067, complete in this genome)
1) N-Acylsphingosine <=> Galactosylceramide. UDP-alpha-D-galactose + N-Acylsphingosine <=> UDP + Galactosylceramide (R01500, EC 2.4.1.47). Catalysed by ceramide galactosyltransferase: ugt8 (118312703).
2) Galactosylceramide <=> Sulfatide. 3'-Phosphoadenylyl sulfate + Galactosylceramide <=> Adenosine 3',5'-bisphosphate + Sulfatide (R04017, EC 2.8.2.11). Catalysed by galactosylceramide sulfotransferase: gal3st1b (118285137), 118313225, gal3st1a (118313862).
3) New starting compound: 1-Alkyl-2-acylglycerol <=> Galactosyl-1-alkyl-2-acylglycerol. 1-Alkyl-2-acylglycerol + UDP-alpha-D-galactose <=> Galactosyl-1-alkyl-2-acylglycerol + UDP (R10804, EC 2.4.1.47). Catalysed by ceramide galactosyltransferase: ugt8.
4) Galactosyl-1-alkyl-2-acylglycerol <=> Seminolipid. 3'-Phosphoadenylyl sulfate + Galactosyl-1-alkyl-2-acylglycerol <=> Adenosine 3',5'-bisphosphate + Seminolipid (R10805, EC 2.8.2.11). Catalysed by galactosylceramide sulfotransferase: gal3st1b, 118313225, gal3st1a.

## Dermatan sulfate degradation (module M00076, complete in this genome)
1) Dermatan sulfate <=> (GalNAc)2 (GlcA)1 (LIdoA)1 (S)3. Reaction R07820. No gene is listed for this step.
2) (GalNAc)2 (GlcA)1 (LIdoA)1 (S)3 <=> (GalNAc)2 (GlcA)1 (LIdoA)1 (S)2. G13041 + H2O <=> G13042 + Sulfate (R07821, EC 3.1.6.13). Catalysed by iduronate 2-sulfatase: ids.
3) (GalNAc)2 (GlcA)1 (LIdoA)1 (S)2 <=> (GalNAc)2 (GlcA)1 (S)2. G13042 + H2O <=> G12336 + L-Iduronic acid (R07822, EC 3.2.1.76). Catalysed by L-iduronidase: idua.
4) (GalNAc)2 (GlcA)1 (S)2 <=> (GalNAc)2 (GlcA)1 (S)1. G12336 + H2O <=> G13043 + Sulfate (R07823, EC 3.1.6.12). Catalysed by arylsulfatase B: arsb (118301042).
5) (GalNAc)2 (GlcA)1 (S)1 <=> DWA-2. G13043 + H2O <=> DWA-2 + N-Acetylgalactosamine (R07824, EC 3.2.1.35). Catalysed by hyaluronoglucosaminidase: 118291473, hyal2b (118309648), hyal2a (118309762), hyal1 (118309900), hyal6 (118315385), hyal4 (118315688), 118315859, si:dkey-72l14.3 (118316898), hyal3 (118317532).

## Fatty acid biosynthesis, initiation (module M00082, complete in this genome)
1) Acetyl-CoA <=> Malonyl-CoA. ATP + Acetyl-CoA + HCO3- <=> ADP + Orthophosphate + Malonyl-CoA (R00742, EC 6.4.1.2). Catalysed by acetyl-CoA carboxylase / biotin carboxylase 2: acacb (118313697); acetyl-CoA carboxylase / biotin carboxylase 1: acaca (118300592).
2) Malonyl-CoA <=> Malonyl-[acyl-carrier protein]. Malonyl-CoA + Acyl-carrier protein <=> CoA + Malonyl-[acyl-carrier protein] (R01626, EC 2.3.1.39, 2.3.1.85). Catalysed by [acyl-carrier-protein] S-malonyltransferase: mcat (118289503); fatty acid synthase, animal type: fasn.
3) From the substrate of step 1: Acetyl-CoA <=> Acetyl-[acyl-carrier protein]. Acetyl-CoA + Acyl-carrier protein <=> CoA + Acetyl-[acyl-carrier protein] (R01624, EC 2.3.1.85). Catalysed by fatty acid synthase, animal type: fasn.
4) Acetyl-[acyl-carrier protein] + Malonyl-[acyl-carrier protein] <=> Acetoacetyl-[acp]. Reaction R04355 (fasn, oxsm), as in step 1 of module M00083.

## Triacylglycerol biosynthesis (module M00089, complete in this genome)
1) sn-Glycerol 3-phosphate <=> 1-Acyl-sn-glycerol 3-phosphate. sn-Glycerol 3-phosphate + Acyl-CoA <=> 1-Acyl-sn-glycerol 3-phosphate + CoA (R00851, EC 2.3.1.15). Catalysed by glycerol-3-phosphate O-acyltransferase 1/2: gpam (118287531), gpat2 (118314460); glycerol-3-phosphate O-acyltransferase 3/4: gpat3 (118284845), gpat4 (118313570), agpat9l (118313628).
2) 1-Acyl-sn-glycerol 3-phosphate <=> Phosphatidate. Phosphatidate + CoA <=> 1-Acyl-sn-glycerol 3-phosphate + Acyl-CoA (R02241, EC 2.3.1.51). Catalysed by lysophosphatidate acyltransferase: agpat2 (118284778); lysocardiolipin and lysophospholipid acyltransferase: lclat1 (118286217); lysophospholipid acyltransferase 1/2: mboat2a (118286716), mboat2b (118289977), mboat1 (118305859); lysophosphatidic acid acyltransferase / lysophosphatidylinositol acyltransferase: agpat3 (118283220), agpat4 (118284160); lysophosphatidiate acyltransferase: agpat5 (118284310).
3) Phosphatidate <=> 1,2-Diacyl-sn-glycerol. Phosphatidate + H2O <=> 1,2-Diacyl-sn-glycerol + Orthophosphate (R02239, EC 3.1.3.4). Catalysed by phospholipid phosphatase: plpp1a (118285193), 118285860, ppap2d (118288930), 118311294, 118313110, 118314454, plpp2b (118317990), plpp3 (118318674); phosphatidate phosphatase LPIN: 118287719, lpin1b (118290072), lpin1a (118302487), zgc:123305 (118309696), lpin2 (118311580).
4) 1,2-Diacyl-sn-glycerol <=> Triacylglycerol. Triacylglycerol + CoA <=> 1,2-Diacyl-sn-glycerol + Acyl-CoA (R02251, EC 2.3.1.20). Catalysed by diacylglycerol O-acyltransferase 1: dgat1b (118291354), 118291646; diacylglycerol O-acyltransferase 2: mogat3b (118300617), dgat2 (118300728).

## UDP-GlcNAc biosynthesis, eukaryotes, Fru-6P => UDP-GlcNAc (module M00892, complete in this genome)
1) D-Fructose 6-phosphate <=> D-Glucosamine 6-phosphate. L-Glutamine + D-Fructose 6-phosphate <=> L-Glutamate + D-Glucosamine 6-phosphate (R00768, EC 2.6.1.16). Catalysed by glutamine---fructose-6-phosphate transaminase (isomerizing): gfpt1 (118313674), gfpt2 (118319713).
2) D-Glucosamine 6-phosphate <=> N-Acetyl-D-glucosamine 6-phosphate. Acetyl-CoA + D-Glucosamine 6-phosphate <=> CoA + N-Acetyl-D-glucosamine 6-phosphate (R02058, EC 2.3.1.4). Catalysed by glucosamine-phosphate N-acetyltransferase: gnpnat1 (118302343).
3) N-Acetyl-D-glucosamine 6-phosphate <=> N-Acetyl-alpha-D-glucosamine 1-phosphate (R08193, EC 5.4.2.3). Catalysed by phosphoacetylglucosamine mutase: pgm3 (118289706).
4) N-Acetyl-alpha-D-glucosamine 1-phosphate <=> UDP-N-acetyl-alpha-D-glucosamine. UTP + N-Acetyl-alpha-D-glucosamine 1-phosphate <=> Diphosphate + UDP-N-acetyl-alpha-D-glucosamine (R00416, EC 2.7.7.23). Catalysed by UDP-N-acetylglucosamine/UDP-N-acetylgalactosamine diphosphorylase: uap1l1 (118284577), uap1 (118317987).

## Proline metabolism (module M00972, complete in this genome)
1) L-Ornithine <=> L-Glutamate 5-semialdehyde. L-Ornithine + 2-Oxoglutarate <=> L-Glutamate 5-semialdehyde + L-Glutamate (R00667, EC 2.6.1.13). Catalysed by ornithine--oxo-acid transaminase: oat (118287280).
2) L-Glutamate 5-semialdehyde <=> (S)-1-Pyrroline-5-carboxylate. L-Glutamate 5-semialdehyde <=> (S)-1-Pyrroline-5-carboxylate + H2O (R03314). Non-enzymatic.
3) (S)-1-Pyrroline-5-carboxylate <=> L-Proline. L-Proline + NAD+ <=> (S)-1-Pyrroline-5-carboxylate + NADH + H+ (R01248, EC 1.5.1.2). Catalysed by pyrroline-5-carboxylate reductase: pycr1a (118289331), pycr1b (118312862), pycr3 (118318837). Alternatively: L-Proline + NADP+ <=> (S)-1-Pyrroline-5-carboxylate + NADPH + H+ (R01251, EC 1.5.1.2). Catalysed by pyrroline-5-carboxylate reductase: pycr1a, pycr1b, pycr3.
